IJN1463EXP_duplicated (brsynth/damn_library): Glycine and Serine Metabolism
Organism: Pseudomonas putida KT2440
9 reactions and 14 genes.
The model file names no subsystems; reactions are grouped by the subsystem or pathway that their identifiers have in BiGG, VMH, KEGG or MetaCyc, so a group may be only a fragment of its pathway.

1. Phosphoglycerate dehydrogenase (PGCD), EC 1.1.1.95
   3-Phospho-D-glycerate + NAD+ => 3-Phosphohydroxypyruvate + H+ + NADH  (cytosol)
   Genes: serA

2. Phosphoserine transaminase (PSERT), EC 2.6.1.52
   3-Phosphohydroxypyruvate + L-Glutamate => 2-Oxoglutarate + O-Phospho-L-serine  (cytosol)
   Genes: serC

3. Phosphoserine phosphatase (L-serine) (PSP_L), EC 3.1.3.3
   H2O + O-Phospho-L-serine => Phosphate + L-Serine  (cytosol)
   Genes: serB

4. Glycine hydroxymethyltransferase, reversible (GHMT2r), EC 2.1.2.1
   L-Serine + 5,6,7,8-Tetrahydrofolate => Glycine + H2O + 5,10-Methylenetetrahydrofolate  (cytosol)
   Genes: glyA-II or glyA-I

5. L-serine dehydrogenase (LSERDHr_for), EC 1.1.1.276
   NADP+ + L-Serine => 2-Aminomalonate semialdehyde + H+ + NADPH  (cytosol)
   Genes: ydfG

6. L-serine dehydrogenase (LSERDHr_rev), EC 1.1.1.276
   2-Aminomalonate semialdehyde + H+ + NADPH => NADP+ + L-Serine  (cytosol)

7. L-serine deaminase (SERD_L), EC 4.3.1.15, 4.3.1.19, 4.3.1.17
   L-Serine => Ammonium + Pyruvate  (cytosol)
   Genes: tdcG-III or tdcG-I or tdcG-II

8. Sarcosine oxidase (SARCOX), EC 1.5.3.1
   H2O + O2 + Sarcosine => Formaldehyde + Glycine + Hydrogen peroxide  (cytosol)
   Genes: soxB and soxD and soxA and soxG

9. S-2-hydroxyglutarate oxidase (SHGO)
   (S)-2-Hydroxyglutarate + O2 => 2-Oxoglutarate + Hydrogen peroxide  (cytosol)
   Genes: lhgO

Genes: glyA-II, glyA-I, ydfG, serA, serC, serB, soxB, soxD, soxA, soxG, tdcG-III, tdcG-I, tdcG-II, lhgO